One subsystem of GCA_002959915.1 (dienerlab/2026_strain_course), a genome-scale metabolic model of an organism or community that the file does not name: 7 reactions and 3 genes.

1. pyruvate:pyruvate acetaldehydetransferase (decarboxylating), EC 2.2.1.6
   H+ + 2 Pyruvate => CO2 + ALCTT  (cytosol)
   Genes: PPDE01000003_1_255 or PPDE01000008_1_352 or PPDE01000010_1_22

2. 2-Acetolactate pyruvate-lyase (carboxylating), EC 2.2.1.6
   ALCTT + TPP <=> Pyruvate + 2-Hydroxyethyl-ThPP  (cytosol)
   Genes: PPDE01000003_1_255 or PPDE01000008_1_352 or PPDE01000010_1_22

3. pyruvate:thiamin diphosphate acetaldehydetransferase (decarboxylating), EC 2.2.1.6
   H+ + Pyruvate + TPP => CO2 + 2-Hydroxyethyl-ThPP  (cytosol)
   Genes: PPDE01000003_1_255 or PPDE01000008_1_352 or PPDE01000010_1_22

4. (S)-2-Aceto-2-hydroxybutanoate pyruvate-lyase (carboxylating), EC 2.2.1.6
   2-Hydroxyethyl-ThPP + 2-Oxobutyrate <=> TPP + 2-Aceto-2-hydroxybutanoate  (cytosol)
   Genes: PPDE01000003_1_255 or PPDE01000008_1_352 or PPDE01000010_1_22

5. (S)-2-Acetolactate pyruvate-lyase (carboxylating), EC 2.2.1.6
   TPP + (2S)-2-hydroxy-2-methyl-3-oxobutanoate <=> Pyruvate + 2-Hydroxyethyl-ThPP  (cytosol)
   Genes: PPDE01000003_1_255 or PPDE01000008_1_352 or PPDE01000010_1_22

6. pyruvate:2-oxobutanoate acetaldehydetransferase (decarboxylating), EC 2.2.1.6
   H+ + Pyruvate + 2-Oxobutyrate => CO2 + 2-Aceto-2-hydroxybutanoate  (cytosol)
   Genes: PPDE01000003_1_255 or PPDE01000008_1_352 or PPDE01000010_1_22

7. pyruvate:pyruvate acetaldehydetransferase (decarboxylating), EC 2.2.1.6
   H+ + 2 Pyruvate => CO2 + (2S)-2-hydroxy-2-methyl-3-oxobutanoate  (cytosol)
   Genes: PPDE01000003_1_255 or PPDE01000008_1_352 or PPDE01000010_1_22

Subsystem: pyruvate fermentation to (R)-acetoin II